One subsystem of Path2Models BMID000000142191, a genome-scale metabolic model of Neisseria gonorrhoeae TCDC-NG08107: 2 reactions and 2 genes.
The model assigns no subsystems; reactions are grouped by the KEGG pathway of their KEGG reaction, so a group may be only a fragment of its pathway. Arrows are two-way because the pipeline did not curate directions.

reaction | equation | compartment | EC | gene rule | PMID
D-alanine:D-alanine ligase (ADP-forming) | H(+) + D-alanyl-D-alanine + ADP + phosphate ⇌ 2 D-alanine zwitterion + ATP | intracellular | 6.3.2.4 | NGTW08_1434 | -
alanine racemase | D-alanine zwitterion ⇌ L-alanine zwitterion | intracellular | 5.1.1.1 | NGTW08_1189 | -

Genes: NGTW08_1434, NGTW08_1189

Subsystem: D-Alanine metabolism